AGORA2 Porphyromonas gingivalis ATCC 33277: Zeatin biosynthesis
Organism: Porphyromonas gingivalis ATCC 33277
3 reactions and 3 genes.
Reactions are grouped by the subsystem they have in other AGORA2 strains.

1. 2-Isopentenyl-diphosphate:ATP delta2-isopentenyltransferase (2IPDPIPT)
   ATP + Dimethylallyl diphosphate + H+ ⇌ Isopentenyladenosine-5-triphosphate + Diphosphate  (cytoplasm)
   Genes: folP [WP_005874661.1] or CF001_RS12665

2. 2-Isopentenyl-diphosphate:ADP delta2-isopentenyltransferase (IPDPIPT)
   ADP + Dimethylallyl diphosphate + H+ ⇌ Isopnetenyladenosine-5-diphosphate + Diphosphate  (cytoplasm)
   Genes: folP [WP_005874661.1] or CF001_RS12665

3. Thiazole tautomerase (TenI) (THZT)
   2-[(2R,5Z)-2-Carboxy-4-methylthiazol-5(2H)-ylidene]ethyl phosphate ⇌ 4-Methyl-5-[2-(phosphonooxy)ethyl]-1,3-thiazole-2-carboxylate  (cytoplasm)
   Genes: 431947.7.153_3_18_5.peg